Alternate Carbon Metabolism in an organism or community that the file does not name
Subsystem of SRR9274674.asm1 (Gibbons-Lab/2021_microbiome_course_data), a genome-scale metabolic model of an organism or community that the file does not name. It holds 139 reactions and 113 genes.
The model file names no subsystems; reactions are grouped by the subsystem or pathway that their identifiers have in BiGG, VMH, KEGG or MetaCyc, so a group may be only a fragment of its pathway.

- (S)-Propane-1,2-diol [extracellular space] ⇌ (S)-Propane-1,2-diol [cytosol]. S-Propane-1,2-diol facilitated transport, encoded by k141_83_75.
- H+ + L-Lactaldehyde + NADH ⇌ (S)-Propane-1,2-diol + NAD+ in the cytosol. Lacaldehyde reductase (S-propane-1,2-diol forming) (EC 1.1.1.77), encoded by k141_135_296 or k141_148_29.
- 3-Hydroxypropanal + H+ + NADPH ⇌ 1,3-Propanediol + NADP+ in the cytosol. 1,3-propanediol dehydrogenase, encoded by k141_230_112.
- 2-Dehydro-D-gluconate + H+ + NADH → D-Gluconate + NAD+ in the cytosol. 2-dehydro-D-gluconate reductase (NADH), encoded by k141_108_232 or k141_118_35.
- D-Gluconate + NAD+ ⇌ 5-Dehydro-D-gluconate + H+ + NADH in the cytosol. 5-keto-D-gluconate 5-reductase, encoded by k141_58_98.
- 5-Dehydro-D-gluconate + H+ + NADPH → D-Gluconate + NADP+ in the cytosol. 5-dehydro-D-gluconate reductase (EC 1.1.1.69), encoded by k141_58_98.
- ATP + D-Gluconate → 6-Phospho-D-gluconate + ADP + H+ in the cytosol. Gluconokinase (EC 2.7.1.12), encoded by k141_441_238.
- 5-Dehydro-D-gluconate + H+ + NADH ⇌ L-Idonate + NAD+ in the cytosol. L-idonate 5-dehydrogenase (EC 1.1.1.264, 1.1.1.366), no gene assigned.
- 2-Dehydro-D-gluconate + H+ + NADPH → D-Gluconate + NADP+ in the cytosol. 2-dehydro-D-gluconate reductase (NADPH) (EC 1.1.1.215), encoded by k141_108_232 or k141_118_35.
- 1,4-alpha-D-glucan → Maltohexaose in the cytosol. Alpha-amylase, encoded by k141_83_47.
- Maltose + Maltohexaose → D-Glucose + Maltoheptaose in the cytosol. Amylomaltase (maltohexaose) (EC 2.4.1.25), encoded by k141_425_13.
- D-Glucose ⇌ D-Fructose in the cytosol. Xylose isomerase (EC 5.3.1.5), encoded by k141_270_47.
- ATP + D-Fructose → ADP + D-Fructose 6-phosphate + H+ in the cytosol. Hexokinase (D-fructose:ATP) (EC 2.7.1.1, 2.7.1.4), encoded by k141_414_7 or k141_443_126 or k141_68_95 or k141_93_37.
- D-Fructose 6-phosphate + H2O → D-Fructose + Phosphate in the cytosol. D-fructose 6-phosphate phosphatase, encoded by k141_135_25 or k141_83_56.
- D-Mannose 6-phosphate ⇌ D-Fructose 6-phosphate in the cytosol. Mannose-6-phosphate isomerase (EC 5.3.1.8), encoded by k141_179_22 or k141_338_6 or k141_380_10.
- H2O + Maltoheptaose → D-Glucose + Maltohexaose in the cytosol. Maltodextrin glucosidase (maltoheptaose) (EC 3.2.1.20), encoded by k141_114_23 or k141_148_104.
- H2O + Maltohexaose → D-Glucose + Maltopentaose in the cytosol. Maltodextrin glucosidase (maltohexaose) (EC 3.2.1.20), encoded by k141_114_23 or k141_148_104.
- Maltose + Maltopentaose → D-Glucose + Maltohexaose in the cytosol. Amylomaltase (maltopentaose) (EC 2.4.1.25), encoded by k141_425_13.
- Maltohexaose + Phosphate ⇌ D-Glucose 1-phosphate + Maltopentaose in the cytosol. Maltodextrin phosphorylase (maltohexaose) (EC 2.4.1.1), encoded by k141_230_14.
- Maltopentaose + Phosphate ⇌ D-Glucose 1-phosphate + Maltotetraose in the cytosol. Maltodextrin phosphorylase (maltopentaose) (EC 2.4.1.1), encoded by k141_230_14.
- Maltoheptaose + Phosphate ⇌ D-Glucose 1-phosphate + Maltohexaose in the cytosol. Maltodextrin phosphorylase (maltoheptaose) (EC 2.4.1.1), encoded by k141_230_14.
- D-Glucose 1-phosphate ⇌ D-Glucose 6-phosphate in the cytosol. Phosphoglucomutase (EC 5.4.2.2, 5.4.2.5, 5.4.2.8), encoded by k141_118_8 or k141_135_91 or k141_296_12 or k141_323_34.
- Alpha-D-Galactose 1-phosphate + UDPglucose ⇌ D-Glucose 1-phosphate + UDPgalactose in the cytosol. UDPglucose--hexose-1-phosphate uridylyltransferase (EC 2.7.7.12), no gene assigned.
- UDPglucose ⇌ UDPgalactose in the cytosol. UDPglucose 4-epimerase (EC 5.1.3.2), encoded by k141_108_14 or k141_116_3 or k141_243_3 or k141_412_11.
- Maltose + Maltotetraose → D-Glucose + Maltopentaose in the cytosol. Amylomaltase (maltotetraose) (EC 2.4.1.25), encoded by k141_425_13.
- H2O + Maltopentaose → D-Glucose + Maltotetraose in the cytosol. Maltodextrin glucosidase (maltopentaose) (EC 3.2.1.20, 3.2.1.74), encoded by k141_114_23 or k141_148_104.
- H2O + Maltotetraose → D-Glucose + Maltotriose in the cytosol. Maltodextrin glucosidase (maltotetraose), encoded by k141_114_23 or k141_148_104 or k141_148_98.
- Maltose + Maltotriose → D-Glucose + Maltotetraose in the cytosol. Amylomaltase (maltotriose) (EC 2.4.1.25), encoded by k141_425_13.
- Maltotetraose → Maltosyltrehalose in the cytosol. Maltooligosyltrehalose synthase (maltotetraose), no gene assigned.
- H2O + Maltosyltrehalose → Maltose + Trehalose in the cytosol. Maltooligosyltrehalose trehalohydrolase (maltosyltrehalose), encoded by k141_121_7.
- Trehalose ⇌ Maltose in the cytosol. Maltose trehalose isomerase (EC 5.4.99.16), encoded by k141_148_104 or k141_148_98.
- H2O + Maltotriose → D-Glucose + Maltose in the cytosol. Maltodextrin glucosidase (maltotriose) (EC 3.2.1.20), encoded by k141_114_23 or k141_148_104 or k141_148_98 or k141_58_30.
- Maltopentaose → Maltotriosyltrehalose in the cytosol. Maltooligosyltrehalose synthase (maltopentaose), no gene assigned.
- H2O + Maltotriosyltrehalose → Maltotriose + Trehalose in the cytosol. Maltooligosyltrehalose trehalohydrolase (maltotriosyltrehalose), encoded by k141_121_7.
- Maltoheptaose → Maltopentaosyltrehalose in the cytosol. Maltooligosyltrehalose synthase (maltoheptaose), no gene assigned.
- H2O + Maltopentaosyltrehalose → Maltopentaose + Trehalose in the cytosol. Maltooligosyltrehalose trehalohydrolase (maltopentaosyltrehalose), encoded by k141_121_7.
- 1,4-alpha-D-glucan → Maltohexaose in the periplasm. Alpha-amylase (periplasm), encoded by k141_148_104.
- N-acetylmuramate 6-phosphate + H2O → N-Acetyl-D-glucosamine 6-phosphate + D-Lactate in the cytosol. N-acetylmuramate 6-phosphate hydrolase (EC 4.2.1.126), encoded by k141_83_108.
- N-Acetyl-D-glucosamine 6-phosphate + H2O → Acetate + D-Glucosamine 6-phosphate in the cytosol. N-acetylglucosamine-6-phosphate deacetylase (EC 3.5.1.25), encoded by k141_135_267 or k141_169_2.
- D-Glucosamine 6-phosphate + H2O → D-Fructose 6-phosphate + Ammonium in the cytosol. Glucosamine-6-phosphate deaminase (EC 3.5.99.6), encoded by k141_61_83.
- N-Acetyl-D-mannosamine 6-phosphate ⇌ N-Acetyl-D-glucosamine 6-phosphate in the cytosol. N-acetylmannosamine 6-phosphate epimerase (EC 5.1.3.9), no gene assigned.
- Methanol + NAD+ ⇌ Formaldehyde + H+ + NADH in the cytosol. Alcohol dehydrogenase (methanol) (EC 1.1.1.244), encoded by k141_135_296 or k141_148_29 or k141_409_11.
- D-Glyceraldehyde + H+ + NADH ⇌ Glycerol + NAD+ in the cytosol. Alcohol dehydrogenase (glycerol) (EC 1.1.1.21, 1.1.1.72), encoded by k141_148_29.
- ATP + Glycerol → ADP + Glycerol 3-phosphate + H+ in the cytosol. Glycerol kinase (EC 2.7.1.30), encoded by k141_230_34 or k141_441_238.
- Glycerol 3-phosphate + NADP+ ⇌ Dihydroxyacetone phosphate + H+ + NADPH in the cytosol. Glycerol-3-phosphate dehydrogenase (NADP) (EC 1.1.1.94), encoded by k141_296_16.
- Dihydroxyacetone phosphate + H2O → Dihydroxyacetone + Phosphate in the cytosol. Alkaline phosphatase (EC 3.1.3.1, 3.1.3.2), encoded by k141_148_96 or k141_235_26.
- Dihydroxyacetone + Phosphoenolpyruvate → Dihydroxyacetone phosphate + Pyruvate in the cytosol. Dihydroxyacetone phosphotransferase (EC 2.7.1.121), encoded by k141_412_34.
- L-Fuculose 1-phosphate ⇌ Dihydroxyacetone phosphate + L-Lactaldehyde in the cytosol. L-fuculose 1-phosphate aldolase (EC 4.1.2.17), encoded by k141_52_70.
- L-Rhamnulose 1-phosphate ⇌ Dihydroxyacetone phosphate + L-Lactaldehyde in the cytosol. Rhamnulose-1-phosphate aldolase (EC 4.1.2.19), encoded by k141_148_30 or k141_148_33.
- D-Tagatose 1,6-biphosphate ⇌ Dihydroxyacetone phosphate + Glyceraldehyde 3-phosphate in the cytosol. Tagatose-bisphosphate aldolase (EC 4.1.2.40), encoded by k141_136_15.
- 2-Dehydro-3-deoxy-D-galactonate 6-phosphate ⇌ Glyceraldehyde 3-phosphate + Pyruvate in the cytosol. 2-dehydro-3-deoxy-6-phosphogalactonate aldolase (EC 4.1.2.21, 4.1.2.55), no gene assigned.
- Methylisocitrate ⇌ Pyruvate + Succinate in the cytosol. Methylisocitrate lyase (EC 4.1.3.30), encoded by k141_283_12.
- 3-Methylbutanoic acid + Succinyl-CoA ⇌ Isovaleryl-CoA + Succinate in the cytosol. 3-oxoacid CoA-transferase (Succinyl-CoA: 3-methylbutanoate), encoded by k141_397_11.
- FAD + Isovaleryl-CoA ⇌ 3-Methylbut-2-enoyl-CoA + FADH2 in the cytosol. 3-Methylbutanoyl-CoA:(acceptor) 2,3-oxidoreductase (EC 1.3.8.4, 1.3.8.7, 1.3.99.10), no gene assigned.
- Propanoyl-CoA + Succinate → Propionate (n-C3:0) + Succinyl-CoA in the cytosol. Propanoyl-CoA: succinate CoA-transferase (EC 2.8.3.1), encoded by k141_397_11.
- ATP + CoA + Propionate (n-C3:0) → ADP + Phosphate + Propanoyl-CoA in the cytosol. Acetate-CoA ligase (ADP-forming) (EC 6.2.1.13), encoded by k141_148_42 or k141_300_15.
- H2O + Oxaloacetate + Propanoyl-CoA → 2-Methylcitrate + CoA + H+ in the cytosol. 2-methylcitrate synthase (EC 2.3.3.5), encoded by k141_296_67.
- 2-Methylcitrate → Cis-2-Methylaconitate + H2O in the cytosol. 2-methylcitrate dehydratase (EC 4.2.1.79), no gene assigned.
- Cis-2-Methylaconitate + H2O ⇌ Methylisocitrate in the cytosol. 2-methylisocitrate dehydratase (EC 4.2.1.99), encoded by k141_296_65.
- Phosphate + Propanoyl-CoA → CoA + Propanoyl phosphate in the cytosol. Phosphate acetyltransferase (EC 2.3.1.222, 2.3.1.8), encoded by k141_148_110 or k141_409_8.
- ADP + Propanoyl phosphate ⇌ ATP + Propionate (n-C3:0) in the cytosol. Propionate kinase (EC 2.7.2.15), encoded by k141_148_109.
- Succinyl-CoA → (S)-Methylmalonyl-CoA in the cytosol. Methylmalonyl-CoA mutase, encoded by k141_296_48.
- H+ + (S)-Methylmalonyl-CoA → CO2 + Propanoyl-CoA in the cytosol. Methylmalonyl-CoA decarboxylase (EC 4.1.1.41, 4.1.1.9), encoded by k141_136_20.
- (R)-Methylmalonyl-CoA ⇌ (S)-Methylmalonyl-CoA in the cytosol. Methylmalonyl-CoA epimerase (EC 5.1.99.1), encoded by k141_136_21.
- Succinyl-CoA → (R)-Methylmalonyl-CoA in the cytosol. Methylmalonyl-CoA mutase (EC 5.4.99.2), encoded by k141_296_48 or (k141_296_47 and k141_296_48).
- Glycerol 3-phosphate + H2O → Glycerol + Phosphate in the cytosol. Glycerol-3-phosphatase (EC 3.1.3.2, 3.1.3.21), encoded by k141_83_56.
- Butanol + NAD+ ⇌ Butanal + H+ + NADH in the cytosol. Alcohol dehydrogenase (butanol) (EC 1.1.1.-), encoded by k141_148_29.
- Butanal + H2O + NAD+ → Butyrate (n-C4:0) + 2 H+ + NADH in the cytosol. Aldehyde dehydrogenase (butanal, NAD), no gene assigned.
- H2O + NADP+ + Propanal → 2 H+ + NADPH + Propionate (n-C3:0) in the cytosol. Aldehyde dehydrogenase (propanal, NADP), encoded by k141_230_112.
- D-Altronate → 2-Dehydro-3-deoxy-D-gluconate + H2O in the cytosol. Altronate hydrolase (EC 4.2.1.7), encoded by k141_230_64.
- 2-Dehydro-3-deoxy-D-gluconate + ATP → 2-Dehydro-3-deoxy-D-gluconate 6-phosphate + ADP + H+ in the cytosol. 2-dehydro-3-deoxygluconokinase (EC 2.7.1.178, 2.7.1.45), encoded by k141_230_66.
- N-Acetyl-D-mannosamine + ATP → N-Acetyl-D-mannosamine 6-phosphate + ADP + H+ in the cytosol. N-acetyl-D-mannosamine kinase (EC 2.7.1.60), encoded by k141_443_31 or k141_68_95.
- D Arabinose ⇌ D-Ribulose in the cytosol. L-fucose isomerase (EC 5.3.1.3), encoded by k141_230_36.
- L-Arabinose ⇌ L-Ribulose in the cytosol. L-arabinose isomerase (EC 5.3.1.4, 5.3.1.5), encoded by k141_52_69.
- ATP + L-Ribulose → ADP + H+ + L-Ribulose 5-phosphate in the cytosol. L-ribulokinase (L-ribulose) (EC 2.7.1.16), encoded by k141_148_33 or k141_270_48 or k141_52_68.
- L-Ribulose 5-phosphate ⇌ D-Xylulose 5-phosphate in the cytosol. L-ribulose-phosphate 4-epimerase (EC 5.1.3.4), encoded by k141_323_38 or k141_52_70.
- Cyclic diguanosine monophosphate + H2O → 5-Phosphoguanylyl(3->5)guanosine + H+ in the cytosol. 3,5-cyclic-nucleotide phosphodiesterase, encoded by k141_108_13 or k141_377_35 or k141_39_11 or k141_419_28 or k141_443_123.
- 2,4-Dihydroxyhept-2-enedioate → Pyruvate + Succinic semialdehyde in the cytosol. 2,4-dihydroxyhept-2-ene-1,7-dioic acid aldolase (EC 4.1.2.52), no gene assigned.
- 2,5-diketo-D-gluconate + H+ + NADPH → 2-Dehydro-L-gulonate + NADP+ in the cytosol. 2,5-diketo-D-gluconate reductase, encoded by k141_200_27.
- 2-Dehydro-L-gulonate + H+ + NADH → D-Gluconate + NAD+ in the cytosol. 2-Dehydro-L-gulonate reductase to gluconate (NADH), encoded by k141_118_35.
- 2-Dehydro-L-gulonate + H+ + NADPH → D-Gluconate + NADP+ in the cytosol. 2-Dehydro-L-gulonate reductase to gluconate (NADPH), encoded by k141_118_35.
- 2-Dehydro-L-gulonate + H+ + NADH → L-Idonate + NAD+ in the cytosol. 2-dehydro-L-gulonate reductase (NADH), encoded by k141_108_232 or k141_118_35.
- 2-Dehydro-L-gulonate + H+ + NADPH → L-Idonate + NADP+ in the cytosol. 2-dehydro-L-gulonate reductase (NADPH), encoded by k141_108_232 or k141_118_35.
- 2,5-diketo-D-gluconate + H+ + NADH → 5-Dehydro-D-gluconate + NAD+ in the cytosol. 2,5-diketo-D-gluconate reductase (NADH), encoded by k141_108_232 or k141_118_35.
- 2,5-diketo-D-gluconate + H+ + NADPH → 5-Dehydro-D-gluconate + NADP+ in the cytosol. 2,5-diketo-D-gluconate reductase (NADPH) (EC 1.1.1.215), encoded by k141_108_232 or k141_118_35.
- ATP + Deoxyribose → 2-Deoxy-D-ribose 5-phosphate + ADP + H+ in the cytosol. Deoxyribokinase (EC 2.7.1.15), encoded by k141_93_37 or k141_93_38.
- 2-Deoxy-D-ribose 5-phosphate → Acetaldehyde + Glyceraldehyde 3-phosphate in the cytosol. Deoxyribose-phosphate aldolase (EC 4.1.2.4), encoded by k141_441_240 or k141_58_66.
- Acetaldehyde + H2O + NADP+ → Acetate + 2 H+ + NADPH in the cytosol. Aldehyde dehydrogenase (acetaldehyde, NADP) (EC 1.2.1.-, 1.2.1.4, 1.2.1.5), encoded by k141_104_28 or k141_149_7 or k141_230_112.
- D-tartrate → H2O + Oxaloacetate in the cytosol. D(-)-tartrate dehydratase (EC 4.2.1.81), encoded by k141_112_76.
- D-Xylonate ⇌ 2-dehydro-3-deoxy-D-arabinonate + H2O in the cytosol. D-xylonate dehydratase, encoded by k141_296_59.
- D-Fructose 1-phosphate + H2O → D-Fructose + Phosphate in the cytosol. D-fructose 1-phosphate phosphatase, encoded by k141_135_25 or k141_83_56.
- L-Fucose ⇌ L-fuculose in the cytosol. L-fucose isomerase (EC 5.3.1.3), encoded by k141_230_36.
- ATP + L-fuculose → ADP + L-Fuculose 1-phosphate + H+ in the cytosol. L-fuculokinase (EC 2.7.1.51), no gene assigned.
- H2O + Sucrose 6-phosphate → D-Fructose + D-Glucose 6-phosphate in the cytosol. Beta-fructofuranosidase (EC 3.2.1.26), encoded by k141_114_27 or k141_414_5.
- D-Galactarate → 5-Dehydro-4-deoxy-D-glucarate + H2O in the cytosol. Galactarate dehydratase (EC 4.2.1.42), encoded by k141_230_64.
- 5-Dehydro-4-deoxy-D-glucarate → 2-Hydroxy-3-oxopropanoate + Pyruvate in the cytosol. 5-dehydro-4-deoxyglucarate aldolase (EC 4.1.2.20), no gene assigned.
- Hydroxypyruvate ⇌ 2-Hydroxy-3-oxopropanoate in the cytosol. Hydroxypyruvate isomerase (EC 5.3.1.22), no gene assigned.
- D-Galactonate → 2-Dehydro-3-deoxy-D-galactonate + H2O in the cytosol. Galactonate dehydratase (EC 4.2.1.140, 4.2.1.6), no gene assigned.
- 2-Dehydro-3-deoxy-D-galactonate + ATP → 2-Dehydro-3-deoxy-D-galactonate 6-phosphate + ADP + H+ in the cytosol. 2-dehydro-3-deoxygalactonokinase (EC 2.7.1.178, 2.7.1.58), no gene assigned.
- Beta D-Galactose → D-Galactose in the periplasm. Aldose-1-epimerase (EC 5.1.3.3), encoded by k141_135_206.
- H2O + Melibiose → D-Galactose + D-Glucose in the cytosol. A-galactosidase (melibiose) (EC 3.2.1.22), encoded by k141_114_23 or k141_148_104 or k141_330_122 or k141_56_4.
- ATP + D-Galactose ⇌ ADP + Alpha-D-Galactose 1-phosphate + H+ in the cytosol. Galactokinase (EC 2.7.1.6), encoded by k141_338_9.
- Galactitol 1-phosphate + NAD+ ⇌ H+ + NADH + D-Tagatose 6-phosphate in the cytosol. Galactitol-1-phosphate dehydrogenase (EC 1.1.1.251), encoded by k141_135_296.
- ATP + D-Tagatose 6-phosphate → ADP + H+ + D-Tagatose 1,6-biphosphate in the cytosol. Phosphofructokinase (EC 2.7.1.11, 2.7.1.144, 2.7.1.56), encoded by k141_135_29 or k141_296_76.
- D-Glucuronate ⇌ D-Fructuronate in the cytosol. Glucuronate isomerase (D-glucuronate) (EC 5.3.1.12), encoded by k141_46_18.
- D-Mannonate + NAD+ ⇌ D-Fructuronate + H+ + NADH in the cytosol. Mannonate oxidoreductase (EC 1.1.1.57), no gene assigned.
- D-Galacturonate ⇌ D-Tagaturonate in the cytosol. Glucuronate isomerase (D-galacturonate) (EC 5.3.1.12), encoded by k141_46_18.
- D-Altronate + NAD+ ⇌ H+ + NADH + D-Tagaturonate in the cytosol. Tagaturonate reductase (EC 1.1.1.58), encoded by k141_46_16.
- H+ + Hydroxypyruvate + NADH → (R)-Glycerate + NAD+ in the cytosol. Hydroxypyruvate reductase (NADH) (EC 1.1.1.26, 1.1.1.29, 1.1.1.81), encoded by k141_108_232 or k141_118_35 or k141_135_34 or k141_249_5.
- H+ + Hydroxypyruvate + NADPH → (R)-Glycerate + NADP+ in the cytosol. Hydroxypyruvate reductase (NADPH) (EC 1.1.1.79, 1.1.1.81), encoded by k141_108_232 or k141_118_35 or k141_135_34.
- 2-Inosose + H+ + NADPH → Myo-Inositol + NADP+ in the cytosol. Ketoinositol reductase, encoded by k141_135_138.
- H2O + Lactose → D-Galactose + D-Glucose in the cytosol. B-galactosidase (EC 3.2.1.108, 3.2.1.23), encoded by k141_192_34 or k141_228_53 or k141_331_2 or k141_79_48.
- H2O + Lactose → D-Galactose + D-Glucose in the periplasm. B-galactosidase (EC 3.2.1.108, 3.2.1.23), encoded by k141_135_246.
- L-Lyxose → L-Xylulose in the cytosol. Lyxose isomerase (EC 5.3.1.-), encoded by k141_148_32.
- ATP + L-Xylulose → ADP + H+ + L-Xylulose 5-phosphate in the cytosol. L-xylulokinase (EC 2.7.1.53), no gene assigned.
- L-Xylulose 5-phosphate → L-Ribulose 5-phosphate in the cytosol. L-xylulose 5-phosphate 3-epimerase (EC 5.-.-.-, 5.1.3.22), no gene assigned.
- D-Malate + NAD+ → CO2 + NADH + Pyruvate in the cytosol. Malate decarboxylating oxidoreductase (decarboxylating) (EC 1.1.1.83), encoded by k141_146_7.
- D-Mannonate → 2-Dehydro-3-deoxy-D-gluconate + H2O in the cytosol. D-mannonate hydrolyase (EC 4.2.1.8), encoded by k141_149_6 or k141_83_105.
- 2-Oxobutanoate + CoA → Formate + Propanoyl-CoA in the cytosol. 2-Oxobutanoate formate lyase (EC 2.3.1.54), encoded by k141_108_10 or k141_83_96 or k141_83_97 or (k141_83_96 and k141_83_97).
- 2-Phosphoglycolate + H2O → Glycolate + Phosphate in the cytosol. Phosphoglycolate phosphatase (EC 3.1.3.18), encoded by k141_228_17 or k141_270_191 or k141_441_117.
- 2-Demethylmenaquinone 8 + Glycolate → 2-Demethylmenaquinol 8 + Glyoxylate in the cytosol. Glycolate oxidase, no gene assigned.
- D-Mannose 1-phosphate ⇌ D-Mannose 6-phosphate in the cytosol. Phosphomannomutase (EC 5.4.2.8), encoded by k141_118_8 or k141_323_34.
- H2O + D-Mannose 6-phosphate → D-Mannose + Phosphate in the cytosol. Mannose 6-phosphate phosphatase, encoded by k141_135_25 or k141_83_56.
- ATP + D-Mannose → ADP + H+ + D-Mannose 6-phosphate in the cytosol. Hexokinase (D-mannose:ATP) (EC 2.7.1.1, 2.7.1.7), encoded by k141_443_126 or k141_68_95.
- H+ + D-Lactaldehyde + NADPH → (R)-Propane-1,2-diol + NADP+ in the cytosol. Propane-1,2-diol:NADP+ 1-oxidoreductase (EC 1.1.1), encoded by k141_200_27.
- Alpha-D-Ribose 1-phosphate ⇌ Alpha-D-Ribose 5-phosphate in the cytosol. Phosphopentomutase (EC 5.4.2.2, 5.4.2.7), encoded by k141_118_8 or k141_323_34.
- H2O + Alpha-D-Ribose 5-phosphate → Phosphate + D-Ribose in the cytosol. Ribose 5-phosphate phosphatase, encoded by k141_135_25 or k141_83_56.
- ATP + D-Ribose → ADP + H+ + Alpha-D-Ribose 5-phosphate in the cytosol. Ribokinase (EC 2.7.1.15), encoded by k141_93_37 or k141_93_38.
- L-Rhamnose ⇌ L-Rhamnulose in the cytosol. L-rhamnose isomerase (EC 5.3.1.14), encoded by k141_148_32.
- ATP + L-Rhamnulose → ADP + H+ + L-Rhamnulose 1-phosphate in the cytosol. Rhamnulokinase (EC 2.7.1.5), encoded by k141_148_33.
- H2O + Sucrose → D-Fructose + D-Glucose in the cytosol. Sucrose hydrolyzing enzyme (EC 2.4.1.10, 2.4.1.4, 2.4.1.9, 3.2.1.10, 3.2.1.20, 3.2.1.26, 3.2.1.48), encoded by k141_114_27 or k141_148_104 or k141_414_5.
- H2O + Alpha,alpha'-Trehalose 6-phosphate → D-Glucose 6-phosphate + D-Glucose in the cytosol. Trehalose-6-phosphate hydrolase (EC 3.2.1.122, 3.2.1.93), encoded by k141_121_7 or k141_148_104.
- H2O + UDP-N-acetyl-D-glucosamine → N-Acetyl-D-glucosamine 1-phosphate + 2 H+ + UMP in the periplasm. UDP-N-acetyl-D-glucosamine pyrophosphohydrolase (periplasm) (EC 3.6.1.45), encoded by k141_443_116.
- N-Acetyl-D-glucosamine 1-phosphate + H2O → N-Acetyl-D-glucosamine + Phosphate in the periplasm. N-acetyl-D-glucosamine 1-phosphatase (periplasm) (EC 3.1.3.10), no gene assigned.
- FAD + Pentanoyl-CoA ⇌ FADH2 + Pent-2-enoyl-CoA in the cytosol. Acyl-CoA dehydrogenase (pentanoyl-CoA), encoded by k141_146_58.
- D-Xylose ⇌ D-Xylulose in the cytosol. Xylose isomerase (EC 5.3.1.5), encoded by k141_270_47.
- ATP + D-Xylulose → ADP + H+ + D-Xylulose 5-phosphate in the cytosol. Xylulokinase (EC 2.7.1.17), encoded by k141_270_48 or k141_441_238 or k141_52_68.
- ATP + CoA + Phenylacetic acid → AMP + Phenylacetyl-CoA + Diphosphate in the cytosol. Phenylacetate-CoA ligase (EC 6.2.1.30), encoded by k141_179_8.
- H2O + Phenylacetyl-CoA → CoA + H+ + Phenylacetic acid in the cytosol. Phenylacetyl-CoA thioesterase, no gene assigned.